Pathway: Peptidoglycan biosynthesis - Staphylococcus aureus subsp. aureus USA300_TCH1516 (CA-MRSA)
KEGG pathway sax00550
Organism: Staphylococcus aureus subsp. aureus USA300_TCH1516 (CA-MRSA) (Prokaryotes > Bacteria > Bacilli > Staphylococcus)
Derived from the reference map by orthology, which does not show that the pathway is active here.
Class: Metabolism > Glycan biosynthesis and metabolism

[Reactions]
* UDP-N-acetyl-alpha-D-glucosamine => UDP-N-acetyl-3-(1-carboxyvinyl)-D-glucosamine. Phosphoenolpyruvate + UDP-N-acetyl-alpha-D-glucosamine <=> UDP-N-acetyl-3-(1-carboxyvinyl)-D-glucosamine + Orthophosphate (R00660, EC 2.5.1.7). Catalysed by UDP-N-acetylglucosamine 1-carboxyvinyltransferase: murA (USA300HOU_2090), murZ (USA300HOU_2112).
* UDP-N-acetyl-3-(1-carboxyvinyl)-D-glucosamine => UDP-N-acetylmuramate. UDP-N-acetylmuramate + NAD+ <=> UDP-N-acetyl-3-(1-carboxyvinyl)-D-glucosamine + NADH + H+ (R03191, EC 1.3.1.98). Catalysed by UDP-N-acetylmuramate dehydrogenase: murB (USA300HOU_0764).
* UDP-N-acetylmuramate => UDP-N-acetylmuramoyl-L-alanine. ATP + UDP-N-acetylmuramate + L-Alanine <=> ADP + Orthophosphate + UDP-N-acetylmuramoyl-L-alanine (R03193, EC 6.3.2.8). Catalysed by UDP-N-acetylmuramate--alanine ligase: murC (USA300HOU_1730).
* UDP-N-acetylmuramoyl-L-alanine => UDP-N-acetylmuramoyl-L-alanyl-D-glutamate. ATP + UDP-N-acetylmuramoyl-L-alanine + D-Glutamate <=> ADP + Orthophosphate + UDP-N-acetylmuramoyl-L-alanyl-D-glutamate (R02783, EC 6.3.2.9). Catalysed by UDP-N-acetylmuramoylalanine--D-glutamate ligase: murD (USA300HOU_1123).
* UDP-N-acetylmuramoyl-L-alanyl-D-glutamate => UDP-N-acetylmuramoyl-L-alanyl-gamma-D-glutamyl-L-lysine. ATP + UDP-N-acetylmuramoyl-L-alanyl-D-glutamate + L-Lysine <=> ADP + Orthophosphate + UDP-N-acetylmuramoyl-L-alanyl-gamma-D-glutamyl-L-lysine (R02786, EC 6.3.2.7). Catalysed by UDP-N-acetylmuramoyl-L-alanyl-D-glutamate-L-lysine ligase: murE1 (USA300HOU_0976).
* UDP-N-acetylmuramoyl-L-alanyl-gamma-D-glutamyl-L-lysine + D-Alanyl-D-alanine => UDPMurNAc(oyl-L-Ala-D-gamma-Glu-L-Lys-D-Ala-D-Ala). ATP + UDP-N-acetylmuramoyl-L-alanyl-gamma-D-glutamyl-L-lysine + D-Alanyl-D-alanine <=> ADP + Orthophosphate + UDPMurNAc(oyl-L-Ala-D-gamma-Glu-L-Lys-D-Ala-D-Ala) (R04573, EC 6.3.2.10). Catalysed by UDP-N-acetylmuramoyl-tripeptide--D-alanyl-D-alanine ligase: murF (USA300HOU_2077).
* UDPMurNAc(oyl-L-Ala-D-gamma-Glu-L-Lys-D-Ala-D-Ala) + di-trans,poly-cis-Undecaprenyl phosphate => MurAc(oyl-L-Ala-D-gamma-Glu-L-Lys-D-Ala-D-Ala)-diphospho-undecaprenol. UDPMurNAc(oyl-L-Ala-D-gamma-Glu-L-Lys-D-Ala-D-Ala) + di-trans,poly-cis-Undecaprenyl phosphate <=> UMP + MurAc(oyl-L-Ala-D-gamma-Glu-L-Lys-D-Ala-D-Ala)-diphospho-undecaprenol (R05629, EC 2.7.8.13). Catalysed by phospho-N-acetylmuramoyl-pentapeptide-transferase: mraY (USA300HOU_1122).
* MurAc(oyl-L-Ala-D-gamma-Glu-L-Lys-D-Ala-D-Ala)-diphospho-undecaprenol => Undecaprenyl-diphospho-N-acetylmuramoyl-(N-acetylglucosamine)-L-alanyl-gamma-D-glutamyl-L-lysyl-D-alanyl-D-alanine. MurAc(oyl-L-Ala-D-gamma-Glu-L-Lys-D-Ala-D-Ala)-diphospho-undecaprenol + UDP-N-acetyl-alpha-D-glucosamine <=> Undecaprenyl-diphospho-N-acetylmuramoyl-(N-acetylglucosamine)-L-alanyl-gamma-D-glutamyl-L-lysyl-D-alanyl-D-alanine + UDP (R05662, EC 2.4.1.227). Catalysed by UDP-N-acetylglucosamine--N-acetylmuramyl-(pentapeptide) pyrophosphoryl-undecaprenol N-acetylglucosamine transferase: murG (USA300HOU_1355).
* Undecaprenyl-diphospho-N-acetylmuramoyl-(N-acetylglucosamine)-L-alanyl-gamma-D-glutamyl-L-lysyl-D-alanyl-D-alanine => Undecaprenyl-diphospho-N-acetylmuramoyl-(N-acetylglucosamine)-L-alanyl-D-isoglutaminyl-L-lysyl-D-alanyl-D-alanine. ATP + Undecaprenyl-diphospho-N-acetylmuramoyl-(N-acetylglucosamine)-L-alanyl-gamma-D-glutamyl-L-lysyl-D-alanyl-D-alanine + Ammonia <=> ADP + Orthophosphate + Undecaprenyl-diphospho-N-acetylmuramoyl-(N-acetylglucosamine)-L-alanyl-D-isoglutaminyl-L-lysyl-D-alanyl-D-alanine (R05030, EC 6.3.5.13). Catalysed by lipid II isoglutaminyl synthase (glutamine-hydrolysing): USA300HOU_1889; lipid II isoglutaminyl synthase (glutamine-hydrolysing): murE2 (USA300HOU_1890).
* Undecaprenyl-diphospho-N-acetylmuramoyl-(N-acetylglucosamine)-L-alanyl-D-isoglutaminyl-L-lysyl-D-alanyl-D-alanine => Undecaprenyl-diphospho-N-acetylmuramoyl-(N-acetylglucosamine)-L-alanyl-D-isoglutaminyl-L-lysyl-(glycyl)-D-alanyl-D-alanine. Glycyl-tRNA(Gly) + Undecaprenyl-diphospho-N-acetylmuramoyl-(N-acetylglucosamine)-L-alanyl-D-isoglutaminyl-L-lysyl-D-alanyl-D-alanine <=> tRNA(Gly) + Undecaprenyl-diphospho-N-acetylmuramoyl-(N-acetylglucosamine)-L-alanyl-D-isoglutaminyl-L-lysyl-(glycyl)-D-alanyl-D-alanine (R08776, EC 2.3.2.16). Catalysed by peptidoglycan pentaglycine glycine transferase (the first glycine): fmhB (USA300HOU_2244).
* Undecaprenyl-diphospho-N-acetylmuramoyl-(N-acetylglucosamine)-L-alanyl-D-isoglutaminyl-L-lysyl-(glycyl)-D-alanyl-D-alanine => Undecaprenyl-diphospho-N-acetylmuramoyl-(N-acetylglucosamine)-L-alanyl-D-isoglutaminyl-L-lysyl-(glycyl)3-D-alanyl-D-alanine. 2 Glycyl-tRNA(Gly) + Undecaprenyl-diphospho-N-acetylmuramoyl-(N-acetylglucosamine)-L-alanyl-D-isoglutaminyl-L-lysyl-(glycyl)-D-alanyl-D-alanine <=> 2 tRNA(Gly) + Undecaprenyl-diphospho-N-acetylmuramoyl-(N-acetylglucosamine)-L-alanyl-D-isoglutaminyl-L-lysyl-(glycyl)3-D-alanyl-D-alanine (R08777, EC 2.3.2.17). Catalysed by peptidoglycan pentaglycine glycine transferase (the second and third glycine): femA (USA300HOU_1309).
* Undecaprenyl-diphospho-N-acetylmuramoyl-(N-acetylglucosamine)-L-alanyl-D-isoglutaminyl-L-lysyl-(glycyl)3-D-alanyl-D-alanine => Undecaprenyl-diphospho-N-acetylmuramoyl-(N-acetylglucosamine)-L-alanyl-D-isoglutaminyl-L-lysyl-(glycyl)5-D-alanyl-D-alanine. 2 Glycyl-tRNA(Gly) + Undecaprenyl-diphospho-N-acetylmuramoyl-(N-acetylglucosamine)-L-alanyl-D-isoglutaminyl-L-lysyl-(glycyl)3-D-alanyl-D-alanine <=> 2 tRNA(Gly) + Undecaprenyl-diphospho-N-acetylmuramoyl-(N-acetylglucosamine)-L-alanyl-D-isoglutaminyl-L-lysyl-(glycyl)5-D-alanyl-D-alanine (R08778, EC 2.3.2.18). Catalysed by peptidoglycan pentaglycine glycine transferase (the fourth and fifth glycine): femB (USA300HOU_1310).
* UDP-N-acetylmuramoyl-L-alanyl-gamma-D-glutamyl-meso-2,6-diaminopimelate + D-Alanyl-D-alanine => UDP-N-acetylmuramoyl-L-alanyl-D-glutamyl-6-carboxy-L-lysyl-D-alanyl-D-alanine. ATP + UDP-N-acetylmuramoyl-L-alanyl-gamma-D-glutamyl-meso-2,6-diaminopimelate + D-Alanyl-D-alanine <=> ADP + Orthophosphate + UDP-N-acetylmuramoyl-L-alanyl-D-glutamyl-6-carboxy-L-lysyl-D-alanyl-D-alanine (R04617, EC 6.3.2.10). Catalysed by UDP-N-acetylmuramoyl-tripeptide--D-alanyl-D-alanine ligase: murF.
* UDP-N-acetylmuramoyl-L-alanyl-D-glutamyl-6-carboxy-L-lysyl-D-alanyl-D-alanine + di-trans,poly-cis-Undecaprenyl phosphate => Undecaprenyl-diphospho-N-acetylmuramoyl-L-alanyl-D-glutamyl-meso-2,6-diaminopimeloyl-D-alanyl-D-alanine. UDP-N-acetylmuramoyl-L-alanyl-D-glutamyl-6-carboxy-L-lysyl-D-alanyl-D-alanine + di-trans,poly-cis-Undecaprenyl phosphate <=> UMP + Undecaprenyl-diphospho-N-acetylmuramoyl-L-alanyl-D-glutamyl-meso-2,6-diaminopimeloyl-D-alanyl-D-alanine (R05630, EC 2.7.8.13). Catalysed by phospho-N-acetylmuramoyl-pentapeptide-transferase: mraY.
* Undecaprenyl-diphospho-N-acetylmuramoyl-L-alanyl-D-glutamyl-meso-2,6-diaminopimeloyl-D-alanyl-D-alanine => Undecaprenyl-diphospho-N-acetylmuramoyl-(N-acetylglucosamine)-L-alanyl-D-glutamyl-meso-2,6-diaminopimeloyl-D-alanyl-D-alanine. Undecaprenyl-diphospho-N-acetylmuramoyl-L-alanyl-D-glutamyl-meso-2,6-diaminopimeloyl-D-alanyl-D-alanine + UDP-N-acetyl-alpha-D-glucosamine <=> Undecaprenyl-diphospho-N-acetylmuramoyl-(N-acetylglucosamine)-L-alanyl-D-glutamyl-meso-2,6-diaminopimeloyl-D-alanyl-D-alanine + UDP (R05032, EC 2.4.1.227). Catalysed by UDP-N-acetylglucosamine--N-acetylmuramyl-(pentapeptide) pyrophosphoryl-undecaprenol N-acetylglucosamine transferase: murG.
* UDP-N-acetyl-3-(1-carboxyvinyl)-D-glucosamine => UDP-N-acetylmuramate. UDP-N-acetylmuramate + NADP+ <=> UDP-N-acetyl-3-(1-carboxyvinyl)-D-glucosamine + NADPH + H+ (R03192, EC 1.3.1.98). Catalysed by UDP-N-acetylmuramate dehydrogenase: murB.
* D-Alanine <=> D-Alanyl-D-alanine. ATP + 2 D-Alanine <=> ADP + Orthophosphate + D-Alanyl-D-alanine (R01150, EC 6.3.2.4). Catalysed by D-alanine-D-alanine ligase: ddlA (USA300HOU_2078).
* di-trans,poly-cis-Undecaprenol => di-trans,poly-cis-Undecaprenyl phosphate. ATP + di-trans,poly-cis-Undecaprenol <=> ADP + di-trans,poly-cis-Undecaprenyl phosphate (R05626, EC 2.7.1.66). Catalysed by undecaprenol kinase: dgkA2 (USA300HOU_1570).
* trans,trans-Farnesyl diphosphate => di-trans,poly-cis-Undecaprenyl diphosphate. trans,trans-Farnesyl diphosphate + 8 Isopentenyl diphosphate <=> di-trans,poly-cis-Undecaprenyl diphosphate + 8 Diphosphate (R06447, EC 2.5.1.31). Catalysed by undecaprenyl diphosphate synthase: uppS (USA300HOU_1192).
* di-trans,poly-cis-Undecaprenyl diphosphate => di-trans,poly-cis-Undecaprenyl phosphate. di-trans,poly-cis-Undecaprenyl diphosphate + H2O <=> di-trans,poly-cis-Undecaprenyl phosphate + Orthophosphate (R05627, EC 3.6.1.27). Catalysed by undecaprenyl-diphosphatase: bacA (USA300HOU_0706).

[Other genes on the map]
* pbp2 (USA300HOU_1388): penicillin-binding protein 2 [K05366; EC 2.4.99.28, 3.4.16.4]
* USA300HOU_1051: possible FtsW/RodA/SpoVE family cell division protein [K03588; EC 2.4.99.28]
* USA300HOU_2079: FtsW/RodA/SpoVE family cell division protein [K05837; EC 2.4.99.28]
* pbp4 (USA300HOU_0662): penicillin-binding protein 4 [K07258; EC 3.4.16.4]
* sgtA (USA300HOU_1718): possible transglycosylase [K12551; EC 2.4.99.28]
* USA300HOU_1869: transglycosylase [K04478; EC 2.4.99.28]
* pbpA (USA300HOU_1121): penicillin-binding protein 1 [K12552; EC 3.4.-.-]
* pbp3 (USA300HOU_1554): penicillin-binding protein 3 [K12553; EC 3.4.-.-]
* mecA (USA300HOU_0031): penicillin binding protein 2 prime [K02545; EC 3.4.16.4]
